# Biosynthesis of amino acids - Borrelia salvatorii RT5S
KEGG pathway bsaa01230
Organism: Borrelia salvatorii RT5S
Genes are placed on KEGG's reference pathway by orthology. The organism may not use every step.
Only part of this genome's gene assignments is listed here.
Class: Pathway map

## Reactions
* 3-Phospho-D-glycerate <=> 2-Phospho-D-glycerate. 2-Phospho-D-glycerate <=> 3-Phospho-D-glycerate (R01518, EC 5.4.2.11). Catalysed by 2,3-bisphosphoglycerate-dependent phosphoglycerate mutase: gpmA (LSO06_03410).
* Phosphoenolpyruvate => Pyruvate. ATP + Pyruvate <=> ADP + Phosphoenolpyruvate (R00200, EC 2.7.1.40). Catalysed by pyruvate kinase: pyk (LSO06_01770).
* L-Methionine => S-Adenosyl-L-methionine. Orthophosphate + Diphosphate + S-Adenosyl-L-methionine <=> ATP + L-Methionine + H2O (R00177, EC 2.5.1.6). Catalysed by S-adenosylmethionine synthetase: metK (LSO06_01900).
